# Quorum sensing - Pandoraea sp. XY-2
KEGG pathway pand02024
Organism: Pandoraea sp. XY-2 (Prokaryotes > Bacteria > Betaproteobacteria > Pandoraea)
Derived from the reference map by orthology, which does not show that the pathway is active here.
Class: Cellular Processes > Cellular community - prokaryotes

Quorum sensing (QS) is a regulatory system that allows bacteria to share information about cell density and adjust gene expression accordingly. All QS bacteria produce and release chemical signal molecules called autoinducers (AIs) that increase in concentration as a function of cell density. The most commonly studied AIs belong to one of the following three categories: acylated homoserine lactones, also referred to as AI-1, used by Gram-negative bacteria; peptide signals, used by Gram-positive bacteria; and AI-2, used by both Gram-negative and Gram-positive bacteria. QS can be divided into at least 4 steps: production of AIs by the bacterial cell; release of AIs, either actively or passively, into the surrounding environment; recognition of AIs by specific receptors; and leading to changes in gene regulation once they exceed a threshold concentration. The processes controlled by QS include virulence, competence, conjugation, antibiotic production, motility, sporulation, and biofilm formation.

Interactions and regulation (reference wiring, genes placed by orthology):
* DRB87_02565 [lasR] induces expression of DRB87_20280 [trpE].
* DRB87_20310 [qseB] induces expression of DRB87_22640 [flhD] and DRB87_22635 [flhC].
* Succinate semialdehyde inhibits DRB87_16155 [blcR].
* DRB87_18445 [gmr] acts indirectly on DRB87_12025 [aidA].

Genes:
* DRB87_09100: RNA-binding protein Hfq [K03666]
* DRB87_02565: hypothetical protein [K18304]
* DRB87_20280: anthranilate synthase component I [K01657; EC 4.1.3.27]
* DRB87_18260: 3-deoxy-7-phosphoheptulonate synthase [K01626; EC 2.5.1.54]
* DRB87_20310: DNA-binding response regulator [K07666]
* DRB87_22640: flagellar transcriptional regulator FlhD [K02403]
* DRB87_22635: flagellar transcriptional regulator FlhC [K02402]
* DRB87_13890: two-component system response regulator KdpE [K07667]
* DRB87_03535: ABC transporter substrate-binding protein [K02055]
* DRB87_18545: ABC transporter substrate-binding protein [K02055]
* DRB87_13390: ABC transporter substrate-binding protein [K02055]
* DRB87_14465: ABC transporter substrate-binding protein [K02055]
* DRB87_15725: extracellular solute-binding protein [K02055]
* DRB87_03630: ABC transporter substrate-binding protein [K02055]
* DRB87_06035: ABC transporter substrate-binding protein [K02055]
* DRB87_10630: ABC transporter substrate-binding protein [K02055]
* DRB87_18085: ABC transporter substrate-binding protein [K02055]
* DRB87_10640: ABC transporter permease [K02053]
* DRB87_06045: ABC transporter permease [K02053]
* DRB87_03545: ABC transporter permease [K02053]
* DRB87_18530: ABC transporter permease [K02053]
* DRB87_13410: ABC transporter permease [K02053]
* DRB87_14450: ABC transporter permease [K02053]
* DRB87_15715: ABC transporter permease [K02053]
* DRB87_15720: ABC transporter permease [K02053]
* DRB87_18075: ABC transporter permease [K02053]
* DRB87_03540: ABC transporter permease [K02054]
* DRB87_18535: ABC transporter permease [K02054]
* DRB87_13415: ABC transporter permease [K02054]
* DRB87_14455: ABC transporter permease [K02054]
* DRB87_18090: ABC transporter permease [K02054]
* DRB87_18540: spermidine/putrescine ABC transporter ATP-binding protein [K02052]
* DRB87_13420: Fe3+/spermidine/putrescine ABC transporter ATP-binding protein [K02052]
* DRB87_15710: ABC transporter ATP-binding protein [K02052]
* DRB87_18080: ABC transporter ATP-binding protein [K02052]
* DRB87_05495: branched-chain amino acid ABC transporter substrate-binding protein [K01999]
* DRB87_02210: branched-chain amino acid ABC transporter substrate-binding protein [K01999]
* DRB87_07885: ABC transporter substrate-binding protein [K01999]
* DRB87_01250: ABC transporter substrate-binding protein [K01999]
* DRB87_05680: amino acid ABC transporter substrate-binding protein [K01999]
* DRB87_14400: ABC transporter permease [K01999]
* DRB87_13730: branched-chain amino acid ABC transporter substrate-binding protein [K01999]
* DRB87_15760: ABC transporter substrate-binding protein [K01999]
* DRB87_17735: branched-chain amino acid ABC transporter substrate-binding protein [K01999]
* DRB87_22215: branched-chain amino acid ABC transporter substrate-binding protein [K01999]
* DRB87_00770: branched-chain amino acid ABC transporter substrate-binding protein [K01999]
* DRB87_19135: ABC transporter permease [K01999]
* DRB87_05190: leucine ABC transporter subunit substrate-binding protein LivK [K01999]
* DRB87_10685: amino acid ABC transporter substrate-binding protein [K01999]
* DRB87_22755: branched-chain amino acid ABC transporter substrate-binding protein [K01999]
* DRB87_22775: ABC transporter permease [K01999]
* DRB87_07890: branched-chain amino acid ABC transporter permease [K01997]
* DRB87_01255: branched-chain amino acid ABC transporter permease [K01997]
* DRB87_05685: branched-chain amino acid ABC transporter permease [K01997]
* DRB87_14410: branched-chain amino acid ABC transporter permease [K01997]
* DRB87_15770: branched-chain amino acid ABC transporter permease [K01997]
* DRB87_17730: branched-chain amino acid ABC transporter permease [K01997]
* DRB87_00765: branched-chain amino acid ABC transporter permease [K01997]
* DRB87_05185: high-affinity branched-chain amino acid ABC transporter permease LivH [K01997]
* DRB87_06175: branched-chain amino acid ABC transporter permease [K01997]
* DRB87_10690: branched-chain amino acid ABC transporter permease [K01997]
* DRB87_07420: branched-chain amino acid ABC transporter permease [K01997]
* DRB87_22745: branched-chain amino acid ABC transporter permease [K01997]
* DRB87_22765: branched-chain amino acid ABC transporter permease [K01998]
* DRB87_07895: branched-chain amino acid ABC transporter permease [K01998]
* DRB87_12670: branched-chain amino acid ABC transporter permease [K01998]
* DRB87_00760: branched-chain amino acid ABC transporter permease [K01998]
* livM (DRB87_05180): high-affinity branched-chain amino acid ABC transporter permease LivM [K01998]
* DRB87_01260: branched-chain amino acid ABC transporter permease [K01998]
* DRB87_05690: branched-chain amino acid ABC transporter permease [K01998]
* DRB87_14405: branched-chain amino acid ABC transporter permease [K01998]
* DRB87_06180: branched-chain amino acid ABC transporter permease [K01998]
* DRB87_15775: branched-chain amino acid ABC transporter permease [K01998]
* DRB87_17725: ABC transporter ATP-binding protein [K01998]
* DRB87_07900: ABC transporter ATP-binding protein [K01995]
* DRB87_01265: ABC transporter ATP-binding protein [K01995]
* DRB87_05695: ABC transporter ATP-binding protein [K01995]
* DRB87_14415: ABC transporter ATP-binding protein [K01995]
* DRB87_12665: ABC transporter ATP-binding protein [K01995]
* DRB87_15780: ABC transporter ATP-binding protein [K01995]
* DRB87_17720: ABC transporter ATP-binding protein [K01995]
* DRB87_00755: ABC transporter ATP-binding protein [K01995]
* livG (DRB87_05175): high-affinity branched-chain amino acid ABC transporter ATP-binding protein LivG [K01995]
* DRB87_06185: ABC transporter ATP-binding protein [K01995]
* DRB87_07410: ABC transporter ATP-binding protein [K01995]
* DRB87_22785: ABC transporter ATP-binding protein [K01995]
* DRB87_22735: ABC transporter ATP-binding protein [K01996]
* DRB87_22780: ABC transporter ATP-binding protein [K01996]
* DRB87_07905: ABC transporter ATP-binding protein [K01996]
* DRB87_12660: ABC transporter ATP-binding protein [K01996]
* DRB87_00750: ABC transporter ATP-binding protein [K01996]
* livF (DRB87_05170): branched-chain amino acid ABC transporter ATP-binding protein [K01996]
* DRB87_01270: ABC transporter ATP-binding protein [K01996]
* DRB87_10700: ABC transporter ATP-binding protein [K01996]
* DRB87_15785: ABC transporter ATP-binding protein [K01996]
* DRB87_17715: ABC transporter ATP-binding protein [K01996]
* DRB87_16155: IclR family transcriptional regulator [K20539]
* DRB87_18445: cyclic di-GMP phosphodiesterase [K14051; EC 3.1.4.52]
* DRB87_12025: inclusion body protein [K20275]
* DRB87_14420: long-chain fatty acid--CoA ligase [K01897; EC 6.2.1.3]
* DRB87_16270: long-chain-fatty-acid--CoA ligase [K01897; EC 6.2.1.3]
* DRB87_18035: long-chain fatty acid--CoA ligase [K01897; EC 6.2.1.3]
* DRB87_14425: Crp/Fnr family transcriptional regulator [K10914]
* ribA (DRB87_07355): GTP cyclohydrolase II [K01497; EC 3.5.4.25]
* ribD (DRB87_05215): bifunctional diaminohydroxyphosphoribosylaminopyrimidine deaminase/5-amino-6-(5-phosphoribosylamino)uracil reductase RibD [K11752; EC 3.5.4.26, 1.1.1.193]
* DRB87_16450: multidrug transporter [K18139]
* DRB87_17005: multidrug transporter [K18139]
* DRB87_20285: RND transporter [K18139]
* DRB87_06480: ABC transporter substrate-binding protein [K02035]
* DRB87_04645: ABC transporter substrate-binding protein [K02035]
* DRB87_06475: ABC transporter permease [K02033]
* DRB87_04650: ABC transporter permease [K02033]
* DRB87_06470: ABC transporter permease [K02034]
* DRB87_04655: ABC transporter permease [K02034]
* DRB87_06465: ABC transporter [K02031]
* dppD (DRB87_04635): dipeptide ABC transporter ATP-binding protein DppD [K02031]
* DRB87_04640: oligopeptide ABC transporter ATP-binding protein [K02032]
* DRB87_23010: membrane protein insertase YidC [K03217]
* DRB87_21560: preprotein translocase subunit SecE [K03073]
* DRB87_08450: preprotein translocase subunit SecG [K03075]
* DRB87_21310: preprotein translocase subunit SecY [K03076]
* DRB87_04350: preprotein translocase subunit YajC [K03210]
* DRB87_20070: preprotein translocase subunit SecA [K03070; EC 7.4.2.8]
* DRB87_02490: protein-export chaperone SecB [K03071]
* DRB87_19960: signal recognition particle protein [K03106; EC 3.6.5.4]
